947033.5 (emmamglass/ProbioticsAndWomensHealth): Pentose phosphate pathway
Organism: Legionella steelei
17 reactions and 23 genes.
The model file names no subsystems; reactions are grouped by the subsystem or pathway that their identifiers have in BiGG, VMH, KEGG or MetaCyc, so a group may be only a fragment of its pathway.
The model names genes by KEGG entries, such as lcj:NCTC11976_00204. These are probably homologs, not this organism's own genes.

1. 5-phosphoribose pyrophosphorylase, EC 2.7.6.1
   ribose-5-phosphate + ATP <-> PRPP + AMP + H+  (cytosol)
   Genes: lcj:NCTC11976_00204 or lwa:SAMEA4504053_0200 or lfa:LFA_pA0019 or lsh:CAB17_16345

2. beta-D-Glucose:NADP+ 1-oxoreductase, EC 1.1.1.119, 1.1.1.47
   beta-D-Glucose + NADP <-> Gluconolactone + NADPH + H+  (cytosol)
   Genes: lcj:NCTC11976_00901

3. beta-D-Glucose:NAD+ 1-oxoreductase, EC 1.1.1.118, 1.1.1.47
   NAD + beta-D-Glucose <-> NADH + H+ + Gluconolactone  (cytosol)
   Genes: lcj:NCTC11976_00901

4. D-Glucono-1,5-lactone lactonohydrolase, EC 3.1.1.17
   H2O + Gluconolactone <-> GLCN + H+  (cytosol)
   Genes: sfk:KY5_7883c

5. 2-Dehydro-3-Deoxy-D-Gluconate-6-Phosphate D-Glyceraldehyde-3-Phosphate-Lyase, EC 4.1.2.-, 4.1.2.14
   2-Keto-3-deoxy-6-phosphogluconate <-> Pyruvate + Glyceraldehyde3-phosphate  (cytosol)
   Genes: lcj:NCTC11976_02722 or lcj:NCTC11976_00046

6. 2-Deoxy-D-Ribose-5-Phosphate Acetaldehyde-Lyase (D-Glyceraldehyde-3-Phosphate-Forming), EC 4.1.2.4
   deoxyribose-5-phosphate <-> Acetaldehyde + Glyceraldehyde3-phosphate  (cytosol)
   Genes: lcj:NCTC11976_02403 or tid:Thein_0176

7. Transketolase, EC 2.2.1.1
   D-Xylulose5-phosphate + alpha-D-Ribose 5-phosphate <-> Glyceraldehyde3-phosphate + Sedoheptulose7-phosphate  (cytosol)
   Genes: lcj:NCTC11976_00491

8. D-Fructose 6-phosphate:D-glyceraldehyde-3-phosphate glycolaldehyde transferase, EC 2.2.1.1
   D-Xylulose5-phosphate + D-Erythrose4-phosphate <-> Glyceraldehyde3-phosphate + 6-O-phosphonato-beta-D-fructofuranose  (cytosol)
   Genes: lcj:NCTC11976_00491

9. Sedoheptulose-7-Phosphate:D-Glyceraldehyde-3-Phosphate Glyceronetransferase, EC 2.2.1.2
   Glyceraldehyde3-phosphate + Sedoheptulose7-phosphate <-> D-fructose-6-phosphate + D-Erythrose4-phosphate  (cytosol)

10. Phosphoglucomutase, EC 5.4.2.2, 5.4.2.7
   Ribose 1-phosphate <-> alpha-D-Ribose 5-phosphate  (cytosol)
   Genes: salx:SALLE_v1c03860 or lcj:NCTC11976_00158 or lcj:NCTC11976_03116 or lfa:LFA_2600

11. 2-Deoxy-D-ribose 1-phosphate 1,5-phosphomutase, EC 5.4.2.7
   deoxyribose-1-phosphate <-> deoxyribose-5-phosphate  (cytosol)
   Genes: lcj:NCTC11976_03116

12. 6-phosphoglucose dehydrogenase, EC 1.1.1.49
   NADP + beta-D-Glucose 6-phosphate <-> NADPH + H+ + 6-phospho-D-glucono-1-5-lactone  (cytosol)
   Genes: lcj:NCTC11976_00050

13. 6-Phosphogluconolactonase, EC 3.1.1.31
   6-phospho-D-glucono-1-5-lactone + H2O <-> 6-Phospho-D-gluconate + H+  (cytosol)
   Genes: lcj:NCTC11976_00049

14. 6-Phospho-D-gluconate hydro-lyase(2-dehydro-3-deoxy-6-phospho-D-gluconate-forming), EC 4.2.1.12
   6-Phospho-D-gluconate -> 2-Dehydro-3-deoxy-D-galactonate 6-phosphate + H2O  (cytosol)
   Genes: lcj:NCTC11976_00048

15. 5-phosphoribose isomerase, EC 5.3.1.6
   ribose-5-phosphate <-> D-Ribulose5-phosphate  (cytosol)
   Genes: lcj:NCTC11976_02206 or lsh:CAB17_03415

16. Erythrose-4-Phosphate Epimerase, EC 5.1.3.1
   D-Ribulose5-phosphate <-> D-Xylulose5-phosphate  (cytosol)
   Genes: lcj:NCTC11976_01361

17. D-Xylulose 5-Phosphate D-Glyceraldehyde-3-Phosphate-Lyase (Adding Phosphate; Acetyl-Phosphate-Forming), EC 4.1.2.22, 4.1.2.9
   D-Xylulose5-phosphate + Phosphate -> H2O + Glyceraldehyde3-phosphate + Acetylphosphate  (cytosol)
   Genes: acm:AciX9_2523 or lfa:LFA_pA0018

Genes: lcj:NCTC11976_00204, lwa:SAMEA4504053_0200, lfa:LFA_pA0019, lsh:CAB17_16345, lcj:NCTC11976_02403, tid:Thein_0176, lcj:NCTC11976_00901, lcj:NCTC11976_02722, lcj:NCTC11976_00046, salx:SALLE_v1c03860, lcj:NCTC11976_00158, lcj:NCTC11976_03116, lfa:LFA_2600, acm:AciX9_2523, lfa:LFA_pA0018, lcj:NCTC11976_00491, lcj:NCTC11976_01361, lcj:NCTC11976_00049, lcj:NCTC11976_00050, lcj:NCTC11976_02206, lsh:CAB17_03415, sfk:KY5_7883c, lcj:NCTC11976_00048